AGORA2 Escherichia coli O104 H4 str 2011C 3493: Folate metabolism
Organism: Escherichia coli O104 H4 str 2011C 3493
29 reactions and 37 genes.

1. 4-amino-4-deoxychorismate synthase (ADCS), EC 2.6.1.85
   chorismate + L-glutamine -> 4-amino-4-deoxychorismate + L-glutamate  (cytosol)
   Genes: 1133852.3.2267_22.peg or 1133852.3.472_21.peg

2. 4-aminobenzoate synthase (ADCL), EC 4.1.3.38
   4-amino-4-deoxychorismate -> 4-Aminobenzoate + H+ + Pyruvate  (cytosol)
   Genes: 1133852.3.3125.peg

3. dihydropteroate synthase (DHPS), EC 2.5.1.15
   2-Amino-4-hydroxy-6-hydroxymethyl-7,8-dihydropteridine + 4-Aminobenzoate -> Dihydropteroate + H2O  (cytosol)
   Genes: (YP_006776830.1 or YP_006777341.1 or YP_006776835.1 or O3K_03055) or YP_006780036.1

4. dihydrofolate synthase (DHFS), EC 6.3.2.12
   ATP + Dihydropteroate + L-glutamate -> ADP + 7,8-Dihydrofolate + H+ + phosphate  (cytosol)
   Genes: 1133852.3.1660_11_19.peg

5. dihydrofolate reductase (DHFOR2), EC 1.5.1.3
   7,8-Dihydrofolate + NADP+ <-> Folate + NADPH  (cytosol)
   Genes: O3K_12205 or (O3K_00505 or O3K_21305 or YP_006776837.1 or YP_006780925.1)

6. Dihydrofolate Reductase (DHFR), EC 1.5.1.3
   7,8-Dihydrofolate + H+ + NADPH <-> NADP+ + 5,6,7,8-Tetrahydrofolate  (cytosol)
   Genes: 1133852.3.4447_12.peg

7. 5-Formyltetrahydrofolate:L-glutamate N-formiminotransferase (5MTHFGLUNFT)
   5-formyltetrahydrofolate(2-) + L-glutamate <-> H+ + N-Formyl-L-glutamate + 5,6,7,8-Tetrahydrofolate  (cytosol)
   Genes: YP_006777243.1 or O3K_02565

8. TetrahydrofolateL-glutamate gamma-ligase (ADP-forming) (FPGS_tm), EC 6.3.2.17
   ATP + L-glutamate + 5,6,7,8-Tetrahydrofolate -> ADP + H+ + phosphate + Tetrahydrofolyl-[Glu](2)  (cytosol)
   Genes: 1133852.3.1660_11_19.peg

9. Glutamate formiminotransferase (EC 2.1.2.5) @ Glutamate formyltransferase (GLUFORT)
   5-Formiminotetrahydrofolate + L-glutamate <-> N-Formimidoyl-L-glutamate + H+ + 5,6,7,8-Tetrahydrofolate  (cytosol)
   Genes: YP_006777243.1 or O3K_02565

10. Glycine Cleavage System (GLYCL), EC 2.1.2.10
   Glycine + NAD+ + 5,6,7,8-Tetrahydrofolate -> CO2 + 5,10-Methylenetetrahydrofolate + NADH + Ammonium  (cytosol)
   Genes: YP_006778092.1 or O3K_06920

11. methylenetetrahydrofolate reductase NADPH2 (METFR), EC 1.5.1.20
   5-Methyltetrahydrofolate + NADP+ <-> 2 H+ + 5,10-Methylenetetrahydrofolate + NADPH  (cytosol)
   Genes: O3K_24125 or YP_006781473.1

12. Methylenetetrahydrofolate Dehydrogenase (NADP) (MTHFD), EC 1.5.1.5
   5,10-Methylenetetrahydrofolate + NADP+ <-> 5,10-Methenyltetrahydrofolate + NADPH  (cytosol)
   Genes: O3K_18855 and O3K_18855

13. aminomethyltransferase (FOMETR)
   5-formyltetrahydrofolate(2-) + H+ <-> H2O + 5,10-Methenyltetrahydrofolate  (cytosol)
   Genes: O3K_06920 or YP_006778092.1

14. Methenyltetrahydrofolate Cyclohydrolase (MTHFC), EC 3.5.4.9
   H2O + 5,10-Methenyltetrahydrofolate <-> 10-Formyltetrahydrofolate + H+  (cytosol)
   Genes: O3K_18855 and O3K_18855

15. Folylpolyglutamate Synthetase (10Fthf) (FPGS7), EC 6.3.2.17
   10-Formyltetrahydrofolate + ATP + 4 L-glutamate -> 10-formyltetrahydrofolate-[Glu](5) + ADP + 3 H2O + H+ + phosphate  (cytosol)
   Genes: O3K_07920 and O3K_07920

16. formyltetrahydrofolate deformylase (FTHFD), EC 3.5.1.10
   10-Formyltetrahydrofolate + H2O -> Formate + H+ + 5,6,7,8-Tetrahydrofolate  (cytosol)
   Genes: O3K_14490 or YP_006779581.1

17. rxn03005 (THFHL)
   N2-Formyl-N1-(5-phospho-D-ribosyl)glycinamide + 2 H+ + 5,6,7,8-Tetrahydrofolate <-> N1-(5-Phospho-D-ribosyl)glycinamide + H2O + 5,10-Methenyltetrahydrofolate  (cytosol)
   Genes: YP_006778092.1 or O3K_06920

18. dihydropteroate synthase (FOLD3), EC 2.5.1.15
   2-Amino-4-hydroxy-6-hydroxymethyl-7,8-dihydropteridine diphosphate + 4-Aminobenzoate -> Dihydropteroate + Diphosphate  (cytosol)
   Genes: 1133852.3.101.peg or 1133852.3.632.peg

19. alkaline phosphatase (Dihydroneopterin) (AKP1), EC 3.1.3.1
   7,8-dihydroneopterin 3-triphosphate(4-) + 3 H2O -> Dihydroneopterin + 2 H+ + 3 phosphate  (cytosol)
   Genes: O3K_19595 or YP_006780588.1

20. dihydroneopterin aldolase (DHNPA), EC 4.1.2.25
   Dihydroneopterin -> 2-Amino-4-hydroxy-6-hydroxymethyl-7,8-dihydropteridine + glycolaldehyde  (cytosol)
   Genes: 1133852.3.760_7.peg

21. 2-amino-4-hydroxy-6-hydroxymethyldihydropteridine diphosphokinase (HPPK), EC 2.7.6.3
   2-Amino-4-hydroxy-6-hydroxymethyl-7,8-dihydropteridine + ATP -> 2-Amino-4-hydroxy-6-hydroxymethyl-7,8-dihydropteridine diphosphate + AMP + H+  (cytosol)
   Genes: 1133852.3.4347.peg

22. Meso-diaminopimelate D-dehydrogenase (DAPMDH), EC 1.4.1.16
   meso-2,6-Diaminoheptanedioate + H2O + NADP+ <-> H+ + L-2-Amino-6-oxopimelate + NADPH + Ammonium  (cytosol)
   Genes: 1133852.3.1114.peg

23. Dihydroneopterin triphosphate pyrophosphatase (DNTPPA), EC 3.6.1.-
   7,8-dihydroneopterin 3-triphosphate(4-) + H2O -> Dihydroneopterin monophosphate + H+ + Diphosphate  (cytosol)

24. Dihydroneopterin monophosphate dephosphorylase (DNMPPA), EC 3.6.1.-
   Dihydroneopterin monophosphate + H2O -> Dihydroneopterin + phosphate  (cytosol)

25. 5-Formethyltetrahydrofolate Cyclo-Ligase (FTHFCL), EC 6.3.3.2
   5-formyltetrahydrofolate(2-) + ATP -> ADP + 5,10-Methenyltetrahydrofolate + phosphate  (cytosol)
   Genes: (YP_006777702.1 or O3K_04910) or YP_006778084.1

26. GTP 7, 8-8, 9-Dihydrolase (r0120), EC 3.5.4.16
   GTP + H2O -> Formamidopyrimidine nucleoside triphosphate  (cytosol)
   Genes: O3K_08680 or O3K_00200

27. Formamidopyrimidine Nucleoside Triphosphate 7, 8-8, 9-Dihydrolase (r0775), EC 3.5.4.16
   Formamidopyrimidine nucleoside triphosphate + H2O -> 2,5-Diaminopyrimidine nucleoside triphosphate + Formate + H+  (cytosol)
   Genes: O3K_08680 or O3K_00200

28. GTP 7, 8-8, 9-Dihydrolase (r0777), EC 3.5.4.16
   2,5-Diaminopyrimidine nucleoside triphosphate -> 2,5-Diamino-6-(5-triphosphoryl-3,4-trihydroxy-2-oxopentyl)- amino-4-oxopyrimidine  (cytosol)
   Genes: O3K_08680 or O3K_00200

29. 2-Amino-4-Hydroxy-6- (Erythro-1, 2, 3-Trihydroxypropyl) Dihydropteridine Triphosphate 7, 8-8, 9-Dihydrolase (r0708), EC 3.5.4.16
   7,8-dihydroneopterin 3-triphosphate(4-) + H2O -> 2,5-Diamino-6-(5-triphosphoryl-3,4-trihydroxy-2-oxopentyl)- amino-4-oxopyrimidine  (cytosol)
   Genes: O3K_08680 or O3K_00200